Cell wall biosynthesis in Clostridioides difficile CD196
Subsystem of CD196 (qBioTurin/EpiCell_CDifficile), a genome-scale metabolic model of Clostridioides difficile CD196. It holds 59 reactions and 31 genes.

1. N-acetylmuramoyl-L-alanine amidase (AMAA), EC 3.5.1.28
   Water + N-Acetyl-D-muramoyl-L-alanine => L-alanine + N-Acetyl-D-muramoate  (cytosol)
   Genes: 645462.11.peg.1881 or 645462.11.peg.2391 or 645462.11.peg.1573 or 645462.11.peg.3448 or 645462.11.peg.2175 or 645462.11.peg.3449 or 645462.11.peg.2793 or 645462.11.peg.2792

2. UDP-N-acetylmuramoyl-L-alanine synthetase (UAMAS), EC 6.3.2.8
   ATP + L-alanine + UDP-N-acetylmuramate => proton + hydrogenphosphate + ADP + UDP-N-acetylmuramoyl-L-alanine  (cytosol)
   Genes: 645462.11.peg.3523

3. UDP-N-acetylmuramoyl-L-alanyl-D-glutamate synthetase (UAMAGS), EC 6.3.2.9
   ATP + D-Glutamate + UDP-N-acetylmuramoyl-L-alanine => proton + hydrogenphosphate + ADP + UDP-N-acetylmuramoyl-L-alanyl-D-glutamate  (cytosol)
   Genes: 645462.11.peg.2650

4. UDP-N-acetylmuramoyl-L-alanyl-D-glutamyl-meso-2,6-diaminopimelate synthetase (UAAGDS), EC 6.3.2.13
   ATP + meso-2,6-Diaminoheptanedioate + UDP-N-acetylmuramoyl-L-alanyl-D-glutamate => proton + hydrogenphosphate + ADP + UDP-N-acetylmuramoyl-L-alanyl-D-gamma-glutamyl-meso-2,6-diaminopimelate  (cytosol)
   Genes: 645462.11.peg.2661

5. UDP-N-acetylmuramoyl-L-alanyl-D-glutamyl-meso-2,6-diaminopimeloyl-D-alanyl-D-alanine synthetase (UGMDDS), EC 6.3.2.10
   ATP + D-Alanyl-D-alanine + UDP-N-acetylmuramoyl-L-alanyl-D-gamma-glutamyl-meso-2,6-diaminopimelate => proton + hydrogenphosphate + ADP + UDP-N-acetylmuramoyl-L-alanyl-D-glutamyl-meso-2,6-diaminopimeloyl-D-alanyl-D-alanine  (cytosol)
   Genes: 645462.11.peg.2652

6. phospho-N-acetylmuramoyl-pentapeptide-transferase (meso-2,6-diaminopimelate) (PAPPT3), EC 2.7.8.13
   Undecaprenyl phosphate + UDP-N-acetylmuramoyl-L-alanyl-D-glutamyl-meso-2,6-diaminopimeloyl-D-alanyl-D-alanine => UMP + Undecaprenyl-diphospho-N-acetylmuramoyl-L-alanyl-D-glutamyl-meso-2,6-diaminopimeloyl-D-alanyl-D-alanine  (cytosol)
   Genes: 645462.11.peg.2651

7. UDP-N-acetylglucosamine-N-acetylmuramyl-(pentapeptide)pyrophosphoryl-undecaprenol N-acetylglucosamine transferase (UAGPT3), EC 2.4.1.227
   UDP-N-acetyl-alpha-D-glucosamine(2-) + Undecaprenyl-diphospho-N-acetylmuramoyl-L-alanyl-D-glutamyl-meso-2,6-diaminopimeloyl-D-alanyl-D-alanine => proton + UDP + Undecaprenyl-diphospho-N-acetylmuramoyl-(N-acetylglucosamine)-L-ala-D-glu-meso-2,6-diaminopimeloyl-D-ala-D-ala  (cytosol)
   Genes: 645462.11.peg.2648

8. Peptidoglycan subunit synthesis (PEPGLY)
   proton + Undecaprenyl-diphospho-N-acetylmuramoyl-(N-acetylglucosamine)-L-ala-D-glu-meso-2,6-diaminopimeloyl-D-ala-D-ala + Peptidoglycan polymer (n-1 subunits) => carbon dioxide + Undecaprenyl diphosphate + Peptidoglycan polymer (n subunits)  (cytosol)
   Genes: 645462.11.peg.775

9. undecaprenyl-diphosphatase (UDCPDP)
   Water + Undecaprenyl diphosphate => proton + hydrogenphosphate + Undecaprenyl phosphate  (cytosol)
   Genes: 645462.11.peg.1254 or 645462.11.peg.2938

10. UDP-N-acetylglucosamine:undecaprenylphosphate N-acetylglucosamine -1-phosphate transferase (ACGAMT)
   UDP-N-acetyl-alpha-D-glucosamine(2-) + Undecaprenyl phosphate => UMP + Undecaprenyl diphospho N-acetyl-glucosamine  (cytosol)

11. Minor teichoic acid synthesis (n=30) (TECA4S)
   Water + 30 UDPglucose + 30 UDP-N-acetyl-D-galactosamine(2-) <=> 30 UMP + 30 UDP + minor teichoic acid (acetylgalactosamine glucose phosphate, n=30)  (cytosol)

12. teichuronic acid n=45 unlinked GalNAc-GlcA repeated (TEICH45)
   45 UDP-N-acetyl-D-galactosamine(2-) + 45 UDP-D-glucuronate <=> 45 proton + 45 UMP + 45 UDP + teichuronic acid (GlcA + GalNac, 45 repeating unit)  (cytosol)
   Genes: 645462.11.peg.2772 or 645462.11.peg.2770

13. phospho-N-acetylmuramoyl-pentapeptide-transferase (gamma-glutamate) (PAPPT2), EC 2.7.8.13
   Undecaprenyl phosphate + UDP-N-acetylmuramoyl-L-alanyl-gamma-D-glutamyl-L-lysyl-D-alanyl-D-alanine => UMP + Undecaprenyl-diphospho-N-acetylmuramoyl-L-alanyl-gamma-D-glutamyl-L-lysyl-D-alanyl-D-alanine  (cytosol)
   Genes: 645462.11.peg.2651

14. UDP-N-acetylglucosamine-N-acetylmuramyl-(pentapeptide)pyrophosphoryl-undecaprenol N-acetylglucosamine transferase (UAGPT2), EC 2.4.1.227
   UDP-N-acetyl-alpha-D-glucosamine(2-) + Undecaprenyl-diphospho-N-acetylmuramoyl-L-alanyl-gamma-D-glutamyl-L-lysyl-D-alanyl-D-alanine => proton + UDP + Undecaprenyl-diphospho-N-acetylmuramoyl-(N-acetylglucosamine)-L-alanyl-gamma-D-glutamyl-L-lysyl-D-alanyl-D-alanine  (cytosol)
   Genes: 645462.11.peg.2648

15. Teichoic acid D-alanine substituted export (TECAAE)
   Prenol-45n teichoic acid-alanine substituted + Peptidoglycan polymer (n-1 subunits) <=> Undecaprenyl phosphate + glycerol teichoic acid (n=45), linked, D-ala substituted  (cytosol)

16. Teichoic acid glucose substituted export (TECAGE)
   Peptidoglycan polymer (n-1 subunits) + Prenol-45n teichoic acid-glucose substituted <=> Undecaprenyl phosphate + glycerol teichoic acid (n=45), linked, glucose substituted  (cytosol)

17. Teichoic acid unsubstituted export (TECAUE)
   Prenol-45n teichoic acid + Peptidoglycan polymer (n-1 subunits) <=> Undecaprenyl phosphate + glycerol teichoic acid (n=45), linked, unsubstituted  (cytosol)

18. CDP-glycerol polyglycerophosphate glycerophosphotransferase (CDPGLYCGPT)
   N-Acetyl-beta-D-mannosaminyl-1,4-N-acetyl-D- glucosaminyldiphosphoundecaprenol + 45 CDPglycerol <=> 45 proton + Prenol-45n teichoic acid + 45 CMP  (cytosol)

19. D-alanine-polyphosphoribitol ligase (ALAPGPL)
   45 ATP + 45 D-alanine + Prenol-45n teichoic acid => 45 Water + 45 AMP + 45 Diphosphate + Prenol-45n teichoic acid-alanine substituted  (cytosol)
   Genes: 645462.11.peg.2863 and 645462.11.peg.2860 and 645462.11.peg.2861 and 645462.11.peg.2859

20. Polyglycerol-phosphate alpha-glucosyltransferase (PGPGT)
   45 UDPglucose + Prenol-45n teichoic acid <=> 45 proton + 45 UDP + Prenol-45n teichoic acid-glucose substituted  (cytosol)

21. Ethanolamine ammonia-lyase (ETHAAL), EC 4.3.1.7
   Ethanolamine => acetaldehyde + Ammonium  (cytosol)
   Genes: 645462.11.peg.1895 or 645462.11.peg.1894

22. glucosamine-1-phosphate N-acetyltransferase (G1PACT), EC 2.3.1.157, 2.3.1.4
   Acetyl-CoA + D-Glucosamine 1-phosphate => proton + Coenzyme A + N-Acetyl-D-glucosamine 1-phosphate  (cytosol)
   Genes: 645462.11.peg.3520

23. Hexadecanoyl(palmitoyl)-glycerol-3-phosphate O-acyltransferase (HDG3PACT)
   fa6coa,Iso-C16:0 CoA Isohexadecanoyl-CoA + Glycerol 3-phosphate <=> Coenzyme A + 1-hexadecanoyl-sn-glycerol 3-phosphate  (cytosol)
   Genes: 645462.11.peg.2628 and 645462.11.peg.1088

24. isoheptadecanoyl-UDP-glucosyltransferase (monoglucosyl) (IHDUDPMG)
   UDPglucose + 1,2-Diisoheptadecanoyl-sn-glycerol <=> proton + UDP + Monoglucosyl-1,2 diisoheptadecanoylglycerol  (cytosol)
   Genes: 645462.11.peg.2723

25. isoheptadecanoyl-UDP-glucosyltransferase (diglucosyl) (IHDUDPG)
   UDPglucose + Monoglucosyl-1,2 diisoheptadecanoylglycerol <=> proton + UDP + Diglucosyl-1,2 diisoheptadecanoylglycerol  (cytosol)
   Genes: 645462.11.peg.2723

26. isoheptadecanoyl-lipoteichoic acid synthesis (n=24), linked, unsubstituted (TECA1SI17)
   24 CDPglycerol + Diglucosyl-1,2 diisoheptadecanoylglycerol <=> 24 proton + 24 CMP + Isoheptadecanoyllipoteichoic acid (n=24), linked, unsubstituted  (cytosol)

27. Isoheptadecanoyl-lipoteichoic acid synthesis n=24 linked glucose substituted (TECA2SI17)
   24 UDPglucose + Isoheptadecanoyllipoteichoic acid (n=24), linked, unsubstituted <=> 24 proton + 24 UDP + Isoheptadecanoyllipoteichoic acid (n=24), linked, glucose substituted  (cytosol)

28. Isoheptadecanoyl-lipoteichoic acid synthesis n=24 unlinked D-alanine substituted (TECA3SI17)
   24 ATP + 24 D-alanine + Isoheptadecanoyllipoteichoic acid (n=24), linked, unsubstituted => 24 Water + 24 AMP + 24 Diphosphate + Isoheptadecanoyllipoteichoic acid (n=24), linked, D-alanine substituted  (cytosol)
   Genes: 645462.11.peg.2863

29. isoheptadecanoyl-lipoteichoic acid synthesis (n=24), linked, N-acetylglucosamine substituted (TECA5SI17)
   24 UDP-N-acetyl-alpha-D-glucosamine(2-) + Isoheptadecanoyllipoteichoic acid (n=24), linked, unsubstituted <=> 24 proton + 24 UDP + Isoheptadecanoyllipoteichoic acid (n=24), linked, N-acetyl-D-glucosamine  (cytosol)

30. isopentadecanoyl-UDP-glucosyltransferase (monoglucosyl) (IPDUDPMG)
   UDPglucose + 1,2-Diisopentadecanoyl-sn-glycerol <=> proton + UDP + Monoglucosyl-1,2 diisopentadecanoylglycerol  (cytosol)
   Genes: 645462.11.peg.2723

31. isopentadecanoyl-UDP-glucosyltransferase (diglucosyl) (IPDUDPG)
   UDPglucose + Monoglucosyl-1,2 diisopentadecanoylglycerol <=> proton + UDP + Diglucosyl-1,2 diisopentadecanoylglycerol  (cytosol)
   Genes: 645462.11.peg.2723

32. isotetradecanoyl-UDP-glucosyltransferase (monoglucosyl) (ITDUDPMG)
   UDPglucose + 1,2-Diisotetradecanoyl-sn-glycerol <=> proton + UDP + Monoglucosyl-1,2 diisotetradecanoylglycerol  (cytosol)
   Genes: 645462.11.peg.2723

33. isotetradecanoyl-UDP-glucosyltransferase (diglucosyl) (ITDUDPG)
   UDPglucose + Monoglucosyl-1,2 diisotetradecanoylglycerol <=> proton + UDP + Diglucosyl-1,2 diisotetradecanoylglycerol  (cytosol)
   Genes: 645462.11.peg.2723

34. isohexadecanoyl-UDP-glucosyltransferase (monoglucosyl) (IXDUDPMG)
   UDPglucose + 1,2-Diisohexadecanoyl-sn-glycerol <=> proton + UDP + Monoglucosyl-1,2 diisohexadecanoylglycerol  (cytosol)
   Genes: 645462.11.peg.2723

35. isohexadecanoyl-UDP-glucosyltransferase (diglucosyl) (IXDUDPG)
   UDPglucose + Monoglucosyl-1,2 diisohexadecanoylglycerol <=> proton + UDP + Diglucosyl-1,2 diisohexadecanoylglycerol  (cytosol)
   Genes: 645462.11.peg.2723

36. Myristoyl-UDP-glucosyltransferase monoglucosyl (MUDPMGT)
   UDPglucose + 1,2-Diacyl-sn-glycerol (ditetradecanoyl, n-C14:0) <=> proton + UDP + Monoglucosyl-1,2 dimyristoylglycerol  (cytosol)
   Genes: 645462.11.peg.2723

37. Myristoyl-UDP-glucosyltransferase diglucosyl (MUDPDGT)
   UDPglucose + Monoglucosyl-1,2 dimyristoylglycerol <=> proton + UDP + Diglucosyl-1,2 dimyristoylglycerol  (cytosol)
   Genes: 645462.11.peg.2723

38. phosphoglucosamine mutase (PGAMT), EC 5.4.2.10
   D-Glucosamine 1-phosphate <=> D-Glucosamine 6-phosphate  (cytosol)
   Genes: 645462.11.peg.134

39. Palmitoyl-UDP-glucosyltransferase monoglucosyl (PUDPMGT)
   UDPglucose + 1,2-Diacyl-sn-glycerol (dihexadecanoyl, n-C16:0) <=> proton + UDP + Monoglucosyl-1,2 dipalmitoylglycerol  (cytosol)
   Genes: 645462.11.peg.2723

40. Palmitoyl-UDP-glucosyltransferase diglucosyl (PUDPDGT)
   UDPglucose + Monoglucosyl-1,2 dipalmitoylglycerol <=> proton + UDP + Diglucosyl-1,2 dipalmitoylglycerol  (cytosol)
   Genes: 645462.11.peg.2723

41. Stearoyl-glycerol-3-phosphate O-acyltransferase (SGAT)
   Stearoyl-CoA (n-C18:0CoA) + Glycerol 3-phosphate => Coenzyme A + 1-octadecanoyl-sn-glycerol 3-phosphate  (cytosol)
   Genes: 645462.11.peg.2628 and 645462.11.peg.1088

42. Stearoyl-UDP-glucosyltransferase monoglucosyl (SUDPMGT)
   1,2-Diacyl-sn-glycerol (dioctadecanoyl, n-C18:0) + UDPglucose => proton + UDP + Monoglucosyl-1,2 distearoylglycerol  (cytosol)
   Genes: 645462.11.peg.2723

43. Stearoyl-UDP-glucosyltransferase diglucosyl (SUDPDGT)
   UDPglucose + Monoglucosyl-1,2 distearoylglycerol => proton + UDP + Diglucosyl-1,2 distearoylglycerol  (cytosol)
   Genes: 645462.11.peg.2723

44. stearoyl-lipoteichoic acid synthesis (n=24), linked, unsubstituted (TECA1S180)
   24 CDPglycerol + Diglucosyl-1,2 distearoylglycerol <=> 24 proton + 24 CMP + Stearoyllipoteichoic acid (n=24), linked, unsubstituted  (cytosol)

45. Stearoyl-lipoteichoic acsd synthesis n=24 linked glucose substituted (TECA2S180)
   24 UDPglucose + Stearoyllipoteichoic acid (n=24), linked, unsubstituted <=> 24 proton + 24 UDP + Stearoyllipoteichoic acid (n=24), linked, glucose substituted  (cytosol)

46. Stearoyl-lipoteichoic acid synthesis n=24 unlinked D-alanine substituted (TECA3S180)
   24 ATP + 24 D-alanine + Stearoyllipoteichoic acid (n=24), linked, unsubstituted => 24 Water + 24 AMP + 24 Diphosphate + Stearoyllipoteichoic acid (n=24), linked, D-alanine substituted  (cytosol)
   Genes: 645462.11.peg.2863

47. stearoyl-lipoteichoic acid synthesis (n=24), linked, N-acetylglucosamine substituted (TECA5S180)
   24 UDP-N-acetyl-alpha-D-glucosamine(2-) + Stearoyllipoteichoic acid (n=24), linked, unsubstituted <=> 24 proton + 24 UDP + Stearoyllipoteichoic acid (n=24), linked, N-acetyl-D-glucosamine  (cytosol)

48. Tetradecanoyl-CoA(myristoyl)-glycerol-3-phosphate O-acyltransferase (TDG3PACT)
   Tetradecanoyl-CoA (n-C14:0CoA) + Glycerol 3-phosphate <=> Coenzyme A + 1-tetradecanoyl-sn-glycerol 3-phosphate  (cytosol)
   Genes: 645462.11.peg.2628 and 645462.11.peg.1088

49. anteisoheptadecanoyl-lipoteichoic acid synthesis (n=24), linked, unsubstituted (TECA1SAI17)
   Diglucosyl-1,2 dianteisoheptadecanoylglycerol + 24 CDPglycerol <=> 24 proton + 24 CMP + Anteisoheptadecanoyllipoteichoic acid (n=24), linked, unsubstituted  (cytosol)

50. Anteisoheptadecanoyl-lipoteichoic acid synthesis n=24 linked glucose substituted (TECA2SAI17)
   24 UDPglucose + Anteisoheptadecanoyllipoteichoic acid (n=24), linked, unsubstituted <=> 24 proton + 24 UDP + Anteisoheptadecanoyllipoteichoic acid (n=24), linked, glucose substituted  (cytosol)

51. Anteisoheptadecanoyl-lipoteichoic acid synthesis n=24 unlinked D-alanine substituted (TECA3SAI17)
   24 ATP + 24 D-alanine + Anteisoheptadecanoyllipoteichoic acid (n=24), linked, unsubstituted => 24 Water + 24 AMP + 24 Diphosphate + Anteisoheptadecanoyllipoteichoic acid (n=24), linked, D-alanine substituted  (cytosol)
   Genes: 645462.11.peg.2863

52. anteisoheptadecanoyl-lipoteichoic acid synthesis (n=24), linked, N-acetylglucosamine substituted (TECA5SAI17)
   24 UDP-N-acetyl-alpha-D-glucosamine(2-) + Anteisoheptadecanoyllipoteichoic acid (n=24), linked, unsubstituted <=> 24 proton + 24 UDP + Anteisoheptadecanoyllipoteichoic acid (n=24), linked, N-acetyl-D-glucosamine  (cytosol)

53. Myristoyl-lipoteichoic acid synthesis n=24 unlinked D-alanine substituted (TECA3S140)
   24 ATP + 24 D-alanine + Myristoyllipoteichoic acid (n=24), linked, unsubstituted => 24 Water + 24 AMP + 24 Diphosphate + Myristoyllipoteichoic acid (n=24), linked, D-alanine substituted  (cytosol)
   Genes: 645462.11.peg.2863

54. Palmitoyl-lipoteichoic acid synthesis n=24 unlinked D-alanine substituted (TECA3S160)
   24 ATP + 24 D-alanine + Palmitoyllipoteichoic acid (n=24), linked, unsubstituted => 24 Water + 24 AMP + 24 Diphosphate + Palmitoyllipoteichoic acid (n=24), linked, D-alanine substituted  (cytosol)
   Genes: 645462.11.peg.2863

55. Anteisopentadecanoyl-lipoteichoic acid synthesis n=24 unlinked D-alanine substituted (TECA3SAI15)
   24 ATP + 24 D-alanine + Anteisopentadecanoyllipoteichoic acid (n=24), linked, unsubstituted => 24 Water + 24 AMP + 24 Diphosphate + Anteisopentadecanoyllipoteichoic acid (n=24), linked, D-alanine substituted  (cytosol)
   Genes: 645462.11.peg.2863

56. Isotetradecanoyl-lipoteichoic acid synthesis n=24 unlinked D-alanine substituted (TECA3SI14)
   24 ATP + 24 D-alanine + Isotetradecanoyllipoteichoic acid (n=24), linked, unsubstituted => 24 Water + 24 AMP + 24 Diphosphate + Isotetradecanoyllipoteichoic acid (n=24), linked, D-alanine substituted  (cytosol)
   Genes: 645462.11.peg.2863

57. Isopentadecanoyl-lipoteichoic acid synthesis n=24 unlinked D-alanine substituted (TECA3SI15)
   24 ATP + 24 D-alanine + Isopentadecanoyllipoteichoic acid (n=24), linked, unsubstituted => 24 Water + 24 AMP + 24 Diphosphate + Isopentadecanoyllipoteichoic acid (n=24), linked, D-alanine substituted  (cytosol)
   Genes: 645462.11.peg.2863

58. Isohexadecanoyl-lipoteichoic acid synthesis n=24 unlinked D-alanine substituted (TECA3SI16)
   24 ATP + 24 D-alanine + Isohexadecanoyllipoteichoic acid (n=24), linked, unsubstituted => 24 Water + 24 AMP + 24 Diphosphate + Isohexadecanoyllipoteichoic acid (n=24), linked, D-alanine substituted  (cytosol)
   Genes: 645462.11.peg.2863

59. UDP-N-acetylenolpyruvoylglucosamine reductase (UAPGR), EC 1.3.1.98
   proton + Nicotinamide adenine dinucleotide phosphate - reduced + UDP-N-acetyl-3-O-(1-carboxyvinyl)-D-glucosamine => Nicotinamide adenine dinucleotide phosphate + UDP-N-acetylmuramate  (cytosol)
   Genes: 645462.11.peg.3383